One subsystem of Gemmata_massiliana (AuReMe/HoloInteract), a genome-scale metabolic model of Gemmata massiliana: 3 reactions and 4 genes.

reaction | equation | compartment | EC | gene rule | PMID
UMP kinase | ATP + UMP => ADP + UDP | cytosol | - | (SOIL9_RS19770) or (SOIL9_RS24025) | -
nucleoside-diphosphate kinase | ATP + UDP => ADP + UTP | cytosol | - | SOIL9_RS41260 | -
CTP synthase | ATP + UTP + L-glutamine + H2O => 2 H+ + ADP + phosphate + CTP + L-glutamate | cytosol | - | SOIL9_RS07930 | -

Genes: SOIL9_RS07930, SOIL9_RS19770, SOIL9_RS24025, SOIL9_RS41260

Subsystem: UTP and CTP de novo biosynthesis